1496.5996.PATRIC.KEGGprot.bhi (csbl/cdifficile_diet_interactions): Glycerolipid metabolism
Organism: an organism or community that the file does not name
7 reactions and 13 genes.
The model file names no subsystems; reactions are grouped by the subsystem or pathway that their identifiers have in BiGG, VMH, KEGG or MetaCyc, so a group may be only a fragment of its pathway.
The model names genes by KEGG entries, such as cdf:CD630_22060. These are probably homologs, not this organism's own genes.

reaction | equation | compartment | EC | gene rule | PMID
rxn32139_c: D-Glyceraldehyde:Nad+ Oxidoreductase | D-Glyceraldehyde + H2O + NAD → Glycerate + NADH + 2 H+ | cytosol | 1.2.1.3 | cdf:CD630_22060 | -
rxn15667_c: Monoacylglycerol Acylhydrolase | Glyceride + H2O ⇌ Carboxylic acid + H+ + Glycerol | cytosol | 3.1.1.23, 3.1.1.79 | pob:LPB03_09055 | -
rxn00615_c: ATP:glycerol 3-phosphotransferase | Glycerol + ATP ⇌ ADP + H+ + Glycerol-3-phosphate | cytosol | 2.7.1.30 | cdc:CD196_1250 or cdf:CD630_07410 | -
rxn06145_c: Acyl-Coa:1,2-Diacyl-Sn-Glycerol O-Acyltransferase | Triglyceride + CoA ⇌ Acyl-CoA + 1,2-Diacyl-sn-glycerol | cytosol | 2.3.1.20 | sals:SLNWT_5536 | -
rxn06139_c: ATP:1,2-diacylglycerol 3-phosphotransferase | 1,2-Diacyl-sn-glycerol + ATP ⇌ 1,2-diacyl-sn-glycerol 3-phosphate + ADP + H+ | cytosol | 2.7.1.107 | apr:Apre_0330 or cdf:CD630_24390 or pdc:CDIF630_02283 | -
rxn06219_c: UDPglucose:1,2-diacylglycerol 3-D-glucosyltransferase | UDP-glucose + 1,2-Diacyl-sn-glycerol ⇌ Glcbeta1->3acyl2Gro + UDP | cytosol | 2.4.1.157, 2.4.1.336 | tur:AT726_09390 or tnr:Thena_0183 or cdc:CD196_1208 or mpz:Marpi_0366 or cdf:CD630_00190 | -
rxn06671_c: Diglucosyl diacylglycerol synthase | UDP-glucose + Glcbeta1->3acyl2Gro ⇌ Diglucosyl-diacylglycerol + UDP | cytosol | 2.4.1.-, 2.4.1.315 | tur:AT726_09390 or cdc:CD196_1208 or cdf:CD630_00190 | -